EMBL GEMs Solobacterium moorei DSM 22971: Methionine Metabolism
Organism: Solobacterium moorei DSM 22971
19 reactions and 7 genes.
The model file names no subsystems; reactions are grouped by the subsystem or pathway that their identifiers have in BiGG, VMH, KEGG or MetaCyc, so a group may be only a fragment of its pathway.

reaction | equation | compartment | EC | gene rule | PMID
Homoserine O trans acetylase | Acetyl-CoA + L-Homoserine ⇌ Coenzyme A + O Acetyl L homoserine | cytosol | 2.3.1.31 | - | -
O acetylhomoserine  thiol  lyase | Hydrogen sulfide + O Acetyl L homoserine → Acetate + H+ + L-Homocysteine | cytosol | 2.5.1.49 | RGT18_RS09105 | -
Adenosylhomocysteinase | S-Adenosyl-L-homocysteine + H2O ⇌ Adenosine + L-Homocysteine | cytosol | 3.3.1.1 | - | -
Metb1 | L-Cysteine + O Acetyl L homoserine → Acetate + L-Cystathionine + H+ | cytosol | 2.5.1.48 | RGT18_RS09105 | -
Cystathionine g lyase | L-Cystathionine + H2O → 2-Oxobutanoate + L-Cysteine + Ammonium | cytosol | 4.4.1.1 | RGT18_RS09105 | -
O-succinylhomoserine lyase (L-cysteine) | L-Cysteine + O-Succinyl-L-homoserine → L-Cystathionine + H+ + Succinate | cytosol | 2.5.1.48 | RGT18_RS09105 | -
Cystathionine b-lyase | L-Cystathionine + H2O → L-Homocysteine + Ammonium + Pyruvate | cytosol | 4.4.1.8 | RGT18_RS09105 or RGT18_RS11030 | -
Homoserine O-succinyltransferase | L-Homoserine + Succinyl-CoA → Coenzyme A + O-Succinyl-L-homoserine | cytosol | 2.3.1.46 | - | -
O-succinylhomoserine lyase (H2S) | Hydrogen sulfide + O-Succinyl-L-homoserine → H+ + L-Homocysteine + Succinate | cytosol | 2.5.1.48 | RGT18_RS09105 | -
O succinylhomoserine lyase  elimination   reversible | H2O + O-Succinyl-L-homoserine → 2-Oxobutanoate + H+ + Ammonium + Succinate | cytosol | 4.2.99.9 | RGT18_RS09105 | -
S-adenosylhomocysteine nucleosidase | S-Adenosyl-L-homocysteine + H2O → Adenine + S-Ribosyl-L-homocysteine | cytosol | 3.2.2.9 | WP_028077858.1 | -
S-ribosylhomocysteine cleavage enzyme | S-Ribosyl-L-homocysteine → 4,5-dihydroxy-2,3-pentanedione + L-Homocysteine | cytosol | 4.4.1.21 | RGT18_RS01665 | -
4,5-dihydroxy-2,3-pentanedione cyclization (spontaneous) | 4,5-dihydroxy-2,3-pentanedione → H2O + 4-hydroxy-5-methyl-3(2H)-furanone | cytosol | - | none (spontaneous) | -
Cytosine 5 methyltransferase | S-Adenosyl-L-methionine + Cytosine ⇌ S-Adenosyl-L-homocysteine + H+ + 5-Methylcytosine | cytosol | 2.1.1.37 | RGT18_RS04210 | -
Methionine adenosyltransferase | ATP + H2O + L-Methionine → S-Adenosyl-L-methionine + Phosphate + Diphosphate | cytosol | 2.5.1.6 | metK | -
Methionine oxidation (spontaneous) | Hydrogen peroxide + L-Methionine → H2O + L-Methionine Sulfoxide | cytosol | - | none (spontaneous) | -
L-methionine-S-oxide reductase | L-Methionine Sulfoxide + Reduced thioredoxin → H2O + L-Methionine + Oxidized thioredoxin | cytosol | 1.8.4.14 | WP_081659492.1 | -
Methionine oxidation 2 (spontaneous) | Hydrogen peroxide + L-Methionine → H2O + L-methionine-R-sulfoxide | cytosol | - | none (spontaneous) | -
L-methionine-R-sulfoxide reductase | L-methionine-R-sulfoxide + Reduced thioredoxin → H2O + L-Methionine + Oxidized thioredoxin | cytosol | 1.8.4.14 | WP_081659492.1 | -

Genes: WP_028077858.1, RGT18_RS09105, RGT18_RS11030, RGT18_RS04210, metK, WP_081659492.1, RGT18_RS01665